AGORA2 Bacillus cereus BAG3O 1: Pyruvate metabolism
Organism: Bacillus cereus BAG3O 1
24 reactions and 54 genes.

1. aldehyde dehydrogenase (aminoacetaldehyde, nad[c]), EC 1.2.1.3
   Aminoacetaldehyde + Water + Nicotinamide adenine dinucleotide <=> Glycine + 2 proton + Nicotinamide adenine dinucleotide - reduced  (cytosol)
   Genes: WP_016134710.1 or KQ1_RS17465 or WP_016088813.1 or WP_016135113.1 or KQ1_RS06205
   MetaNetX MNXR27865

2. (R)-Acetoin racemase
   (R)-Acetoin <=> (S)-Acetoin  (cytosol)
   Genes: KQ1_RS19305 or WP_016135248.1

3. 2-Oxogluterate synthase, EC 1.2.4.2, 1.8.1.4, 2.3.1.61
   Carbon dioxide + Nicotinamide adenine dinucleotide - reduced + Succinyl-CoA => 2-Oxoglutarate + Coenzyme A + Nicotinamide adenine dinucleotide  (cytosol)
   Genes: KQ1_RS06095 or KQ1_RS06090
   MetaNetX MNXR595

4. alcohol dehydrogenase (glycerol), EC 1.1.1.1
   D-Glyceraldehyde + proton + Nicotinamide adenine dinucleotide - reduced <=> Glycerol + Nicotinamide adenine dinucleotide  (cytosol)
   Genes: WP_016087690.1 or KQ1_RS21860 or WP_033659680.1 or WP_016133676.1 or KQ1_RS11035 or KQ1_RS12805
   MetaNetX MNXR68334

5. alcohol dehydrogenase (butanol), EC 1.1.1.-
   butanol + Nicotinamide adenine dinucleotide <=> Butanal + proton + Nicotinamide adenine dinucleotide - reduced  (cytosol)
   Genes: (KQ1_RS18445 or WP_016135187.1) and unknown gene
   MetaNetX MNXR15352

6. S lactate acetaldehyde lyase formate forming
   L-lactate => Acetaldehyde + Formate  (cytosol)
   Genes: KQ1_RS09000

7. acetaldehyde dehydrogenase (acetylating), EC 1.2.1.10
   Acetaldehyde + Coenzyme A + Nicotinamide adenine dinucleotide <=> Acetyl-CoA + proton + Nicotinamide adenine dinucleotide - reduced  (cytosol)
   Genes: WP_016088197.1 or KQ1_RS21860
   MetaNetX MNXR353

8. Acetyl-CoA:carbon-dioxide ligase (ADP-forming), EC 6.4.1.2
   Acetyl-CoA + Carboxybiotin-carboxyl-carrier protein => Holocarboxylase (biotin covalent bound to Lys residue of apoC) + Malonyl-CoA  (cytosol)
   Genes: KQ1_RS22980 and (KQ1_RS22975 or KQ1_RS13175)
   MetaNetX MNXR48676

9. phosphotransacetylase, EC 2.3.1.8
   Acetyl-CoA + hydrogenphosphate <=> Acetyl phosphate + Coenzyme A  (cytosol)
   Genes: WP_016085418.1 or KQ1_RS28940
   MetaNetX MNXR4502

10. acetate kinase, EC 2.7.2.1
   Acetate + ATP <=> Acetyl phosphate + ADP  (cytosol)
   Genes: KQ1_RS23170 or WP_016085963.1
   MetaNetX MNXR390

11. L-Lactate dehydrogenase, irreversible
   2 Ferricytochrome c + L-lactate => 2 Ferrocytochrome C + 2 proton + Pyruvate  (cytosol)
   Genes: WP_016088332.1 or KQ1_RS27095 or WP_016085687.1 or KQ1_RS09165 or KQ1_RS24445 or WP_000715344.1

12. 2-aceto-2-hydroxybutanoate synthase, EC 2.2.1.6
   2-Oxobutanoate + proton + Pyruvate => (S)-2-Aceto-2-hydroxybutanoate + Carbon dioxide  (cytosol)
   Genes: WP_016133713.1
   MetaNetX MNXR76182

13. 4-hydroxy-2-oxohexanoate pyruvate-lyase (propanal-forming)
   Propanal + Pyruvate <=> 4-Hydroxy-2-oxohexanoate  (cytosol)
   Genes: WP_016088196.1 or KQ1_RS09910

14. D-Lactate Dehydrogenase, EC 1.1.1.28
   D-lactate + Nicotinamide adenine dinucleotide <=> proton + Nicotinamide adenine dinucleotide - reduced + Pyruvate  (cytosol)
   Rhea 16372; KEGG R00704; MetaNetX MNXR101037

15. pyruvate formate lyase, EC 2.3.1.54
   Coenzyme A + Pyruvate => Acetyl-CoA + Formate  (cytosol)
   Genes: KQ1_RS02240 or KQ1_RS02245
   MetaNetX MNXR4175

16. pyruvate oxidase, EC 1.2.2.2
   Water + Pyruvate + Ubiquinone-8 => Acetate + Carbon dioxide + Ubiquinol-8  (cytosol)
   Genes: KQ1_RS11585
   MetaNetX MNXR55841

17. pyruvate decarboxylase, EC 4.1.1.1
   proton + Pyruvate => Acetaldehyde + Carbon dioxide  (cytosol)
   Genes: KQ1_RS12040 or KQ1_RS12040
   MetaNetX MNXR4550

18. pyruvate oxidase, EC 1.2.3.3
   proton + O2 + hydrogenphosphate + Pyruvate => Acetyl phosphate + Carbon dioxide + Hydrogen peroxide  (cytosol)
   Genes: WP_016134449.1
   MetaNetX MNXR4372

19. L-Lactate dehydrogenase (ubiquinone), EC 1.1.2.3
   L-lactate + Ubiquinone-8 => Pyruvate + Ubiquinol-8  (cytosol)
   Genes: WP_016088332.1 or KQ1_RS27095 or KQ1_RS09165 or WP_016085687.1 or KQ1_RS24445 or WP_000715344.1
   MetaNetX MNXR55668

20. L-Lactate dehydrogenase (menaquinone), EC 1.1.2.3
   L-lactate + Menaquinone 8 => Menaquinol 8 + Pyruvate  (cytosol)
   Genes: WP_000715344.1 or KQ1_RS24445 or WP_016085687.1 or KQ1_RS09165 or WP_016088332.1 or KQ1_RS27095
   MetaNetX MNXR69304

21. Malic Enzyme (NADP), EC 1.1.1.40
   L-malate + Nicotinamide adenine dinucleotide phosphate => Carbon dioxide + Nicotinamide adenine dinucleotide phosphate - reduced + Pyruvate  (cytosol)
   Genes: KQ1_RS22990 or KQ1_RS02665
   Rhea 18256; KEGG R00216; MetaNetX MNXR101443

22. Methylglyoxal Synthase, EC 4.2.3.3
   Dihydroxyacetone phosphate => methylglyoxal + hydrogenphosphate  (cytosol)
   Genes: KQ1_RS07435 or WP_000684767.1
   Rhea 17940; KEGG R01016; MetaNetX MNXR101551

23. Lactoylglutathione Lyase, EC 4.4.1.5
   Reduced glutathione + methylglyoxal => (R)-S-lactoylglutathionate(1-)  (cytosol)
   Genes: KQ1_RS03840 or KQ1_RS28065 or WP_016134869.1 or KQ1_RS15290 or WP_016136039.1 or WP_016134785.1 or WP_016134272.1
   Rhea 19072; KEGG R02530; MetaNetX MNXR100355

24. Hydroxyacylglutathione Hydrolase, EC 3.1.2.6
   Water + (R)-S-lactoylglutathionate(1-) => Reduced glutathione + proton + D-lactate  (cytosol)
   Genes: WP_016135577.1 or WP_016133670.1 or WP_016086274.1
   Rhea 25248; KEGG R01736; MetaNetX MNXR100353

Genes: WP_016134710.1, KQ1_RS17465, WP_016088813.1, WP_016135113.1, KQ1_RS06205, WP_016088197.1, KQ1_RS21860, KQ1_RS22980, KQ1_RS22975, KQ1_RS13175, WP_016133713.1, KQ1_RS23170, WP_016085963.1, KQ1_RS19305, WP_016135248.1, KQ1_RS06095, KQ1_RS06090, WP_016087690.1, WP_033659680.1, WP_016133676.1, KQ1_RS11035, KQ1_RS12805, KQ1_RS18445, WP_016135187.1, WP_016135577.1, WP_016133670.1, WP_016086274.1, WP_016088196.1, KQ1_RS09910, KQ1_RS09000, KQ1_RS03840, KQ1_RS28065, WP_016134869.1, KQ1_RS15290, WP_016136039.1, WP_016134785.1, WP_016134272.1, WP_016088332.1, KQ1_RS27095, WP_016085687.1, KQ1_RS09165, KQ1_RS24445, WP_000715344.1, KQ1_RS22990, KQ1_RS02665, KQ1_RS07435, WP_000684767.1, KQ1_RS02240, KQ1_RS02245, KQ1_RS11585, WP_016085418.1, KQ1_RS28940, KQ1_RS12040, WP_016134449.1